AGORA2 Cutibacterium acnes HL044PA1: Aminosugar metabolism
Organism: Cutibacterium acnes HL044PA1
11 reactions and 12 genes.

1. Hexosaminidase, EC 3.2.1.52
   N,N-diacetylchitobiose + H2O <=> 2 N-acetyl-D-glucosamine  (cytosol)
   Genes: HMPREF9607_RS01520 or HMPREF9607_RS00885

2. N-acetylmannosamine 6-phosphate epimerase, EC 5.1.3.9
   N-acetyl-D-mannosamine 6-phosphate(2-) <=> N-acetyl-D-glucosamine 6-phosphate(2-)  (cytosol)
   Genes: HMPREF9607_RS09890 or HMPREF9607_RS06490

3. N-Acetylglucosamine-6-Phosphate Deacetylase, EC 3.5.1.25
   N-acetyl-D-glucosamine 6-phosphate(2-) + H2O => Acetate + D-Glucosamine 6-phosphate  (cytosol)
   Genes: HMPREF9607_RS06255

4. Glucosamine-6-Phosphate Deaminase, EC 3.5.99.6
   D-Glucosamine 6-phosphate + H2O => D-Fructose 6-phosphate + Ammonium  (cytosol)
   Genes: HMPREF9607_RS06210

5. Glutamine-Fructose-6-Phosphate Transaminase, EC 2.6.1.16
   D-Fructose 6-phosphate + L-glutamine => D-Glucosamine 6-phosphate + L-glutamate  (cytosol)
   Genes: 765109.3.358.peg

6. UDP-N-Acetylglucosamine Diphosphorylase, EC 2.7.7.23
   N-Acetyl-D-glucosamine 1-phosphate + H+ + UTP => Diphosphate + UDP-N-acetyl-alpha-D-glucosamine(2-)  (cytosol)
   Genes: 765109.3.1905_5_4.peg or 765109.3.660_5_4.peg

7. UDP-N-acetylglucosamine 2-epimerase, EC 5.1.3.14
   UDP-N-acetyl-alpha-D-glucosamine(2-) <=> UDP-N-acetyl-D-mannosamine  (cytosol)
   Genes: HMPREF9607_RS07360

8. beta-1,4-N-acetylmannosaminyltransferase, EC 2.4.1.187
   UDP-N-acetyl-D-mannosamine + Undecaprenyl diphospho N-acetyl-glucosamine <=> N-Acetyl-beta-D-mannosaminyl-1,4-N-acetyl-D- glucosaminyldiphosphoundecaprenol + H+ + UDP  (cytosol)

9. UDP-N-acetyl-D-glucosamine 2-epimerase (Hydrolysis), EC 3.2.1.183, 5.1.3.14, 5.1.3.7
   H2O + UDP-N-acetyl-alpha-D-glucosamine(2-) <=> N-acetyl-D-mannosamine + H+ + UDP  (cytosol)
   Genes: HMPREF9607_RS07360

10. UDP-N-Acetylglucosamine 4-Epimerase, EC 5.1.3.7
   UDP-N-acetyl-alpha-D-glucosamine(2-) <=> UDP-N-acetyl-D-galactosamine(2-)  (cytosol)
   Genes: HMPREF9607_RS03270

11. UDP-N-acetylglucosamine 1-carboxyvinyltransferase (EC 2.5.1.7)
   Phosphoenolpyruvate + UDP-N-acetyl-alpha-D-glucosamine(2-) <=> phosphate + UDP-N-acetyl-3-O-(1-carboxyvinyl)-D-glucosamine  (cytosol)
   Genes: HMPREF9607_RS10950

Genes: HMPREF9607_RS06255, HMPREF9607_RS01520, HMPREF9607_RS00885, HMPREF9607_RS09890, HMPREF9607_RS06490, HMPREF9607_RS06210, 765109.3.358.peg, HMPREF9607_RS07360, HMPREF9607_RS03270, HMPREF9607_RS10950, 765109.3.1905_5_4.peg, 765109.3.660_5_4.peg